Propanoate metabolism in Ureaplasma urealyticum serovar 13 str ATCC 33698
Subsystem of AGORA2 Ureaplasma urealyticum serovar 13 str ATCC 33698, a genome-scale metabolic model of Ureaplasma urealyticum serovar 13 str ATCC 33698, version 2.01. It holds 3 reactions and 4 genes.

reaction | equation | compartment | EC | gene rule | PMID
PPCOACAT: Propanoyl-CoA:acetyl-CoA C-acyltransferase | choloyl-CoA(4-) + Propanoyl-CoA <-> 3alpha,7alpha,12alpha-trihydroxy-24-oxo-5beta-cholestan-26-oyl-CoA(4-) + CoA | cytosol | - | WP_004025697.1 | -
PTA2: Phosphate acetyltransferase | phosphate + Propanoyl-CoA -> CoA + Propanoyl phosphate | cytosol | 2.3.1.8 | UUR13_RS01130 | -
PPAKr: Propionate kinase | ADP + Propanoyl phosphate <-> ATP + Propionate | cytosol | 2.7.2.1 | UUR13_RS02290 or WP_042467858.1 | -

Genes: UUR13_RS02290, WP_042467858.1, WP_004025697.1, UUR13_RS01130